One subsystem of blankName (saracardoso/Metabolic_Models), a genome-scale metabolic model of Homo sapiens: 37 reactions and 46 genes.

reaction | equation | compartment | EC | gene rule | PMID
MAR04239 | 2-oxoadipate + CoA + NAD+ => CO2 + glutaryl-CoA + NADH | mitochondria | 1.2.4.2 | DLD and OGDH and DLST | 10676873 Closed in the default model.
Acyl Coenzyme A Dehydrogenase for Glutaryl Coenzyme A, Forming Trans-Delta-2-Glutaryl Coenzyme A | FAD + glutaryl-CoA => FADH2 + Trans-Delta-2-Glutaryl Coenzyme A | mitochondria | - | - | 16573641, 18348873, 16111821
Acyl Coenzyme A Dehydrogenase for Glutaryl Coenzyme A, Forming 3-Hydroxy-Glutaryl Coenzyme A | H2O + Trans-Delta-2-Glutaryl Coenzyme A => 3-Hydroxy-Glutaryl Coenzyme A | mitochondria | - | - | 16573641, 18348873, 16111821
Formation of 3-Hydroxy-Glutarate | H2O + 3-Hydroxy-Glutaryl Coenzyme A => CoA + H+ + 3-Hydroxy-Glutarate | mitochondria | - | - | 16573641, 18348873, 16111821
Formation of Glutaconyl Coenzyme A | FAD + glutaryl-CoA => FADH2 + Glutaconyl Coenzyme A | mitochondria | - | - | 16573641, 18348873, 16111821, 15922108 Closed in the default model.
Formation of Glutaconic Acid | H2O + Glutaconyl Coenzyme A => CoA + H+ + Glutaconate | mitochondria | - | - | 16573641, 18348873, 16111821, 15922108 Closed in the default model.
MAR04596 | 2-oxoadipate + glutamate => AKG + L-2-aminoadipate | cytosol | 2.6.1.39 | AADAT | 8087205 Closed in the default model.
MAR06979 | AKG + N6,N6,N6-trimethyl-L-lysine + O2 => 3-hydroxy-N6,N6,N6-trimethyl-L-lysine + CO2 + succinate | cytosol | 1.14.11.8 | TMLHE | -
MAR06980 | 3-hydroxy-N6,N6,N6-trimethyl-L-lysine + H+ => 4-trimethylammoniobutanal + glycine | cytosol | 2.1.2.1 | SHMT2 | -
MAR06981 | 4-trimethylammoniobutanal + H2O + NAD+ => gamma-butyrobetaine + 2 H+ + NADH | cytosol | 1.2.1.47 | ALDH9A1 | -
MAR06982 | AKG + gamma-butyrobetaine + O2 => CO2 + L-carnitine + succinate | cytosol | 1.4.11.1 | BBOX1 | - Closed in the default model.
MAR04599 | 2-oxoadipate + H+ + lipoamide => CO2 + S-glutaryldihydrolipoamide | mitochondria | 1.2.4.2 | OGDH or DHTKD1 or OGDHL | 10676873
MAR06415 | CoA + S-glutaryldihydrolipoamide => dihydrolipoamide + glutaryl-CoA | mitochondria | 2.3.1.61 | DLST | 9620315
MAR04740 | 1-piperideine-6-carboxylate + H+ + H2O => 2-aminoadipate 6-semialdehyde | cytosol | 1.14.17.1 | - | 3443096, 3443096, 7759508, 7759508, 9763470, 3443096, 7759508, 3443096, 9763470, 7759508, 3443096, 9763470, 7759508, 9763470, 3443096, 9763470, 7759508, 3443096, 3443096, 9763470, 7759508, 9763470, 7759508, 3443096, 9763470, 7759508, 3443096, 9763470, 7759508, 9763470 Closed in the default model.
MAR04737 | 2-aminoadipate 6-semialdehyde + H2O + NAD+ => 2 H+ + L-2-aminoadipate + NADH | cytosol | 1.2.1.31 | ALDH7A1 | 2160277
MAR08017 | H2O + lysine + O2 => 6-amino-2-oxohexanoate + H+ + H2O2 + NH3 | peroxisome | - | - | -
MAR08018 | 6-amino-2-oxohexanoate => delta1-piperideine-2-carboxylate + H2O | peroxisome | - | - | -
MAR08019 | delta1-piperideine-2-carboxylate + H+ + NADH => L-pipecolate + NAD+ | peroxisome | - | - | -
MAR08021 | L-pipecolate + O2 => 1-piperideine-6-carboxylate + H+ + H2O2 | peroxisome | 1.5.3.1, 1.5.3.7 | PIPOX | - Closed in the default model.
MAR08025 | [protein]-L-lysine + SAM => H+ + histone-N6-methyl-L-lysine + SAH | nucleus | 2.1.1.43 | (KMT2C and KMT2B) or (KMT2C and KMT2D) or KMT2E or SETD1A or SUV39H1 or DOT1L or EZH2 or EZH1 or NSD2 or KMT5B or ASH1L or KMT2A or KMT5C or SETDB2 or SETD1B or SETDB1 or SETD7 or NSD3 or SUV39H2 or NSD1 or SETMAR or EHMT1 or SETD2 or KMT5A or EHMT2 | -
MAR08026 | histone-N6-methyl-L-lysine + SAM => [protein]-N6,N6-dimethyl-L-lysine + H+ + SAH | nucleus | 2.1.1.43 | (KMT2C and KMT2B) or (KMT2C and KMT2D) or KMT2E or SETD1A or SUV39H1 or DOT1L or EZH2 or EZH1 or NSD2 or KMT5B or ASH1L or KMT2A or KMT5C or SETDB2 or SETD1B or SETDB1 or SETD7 or NSD3 or SUV39H2 or NSD1 or SETMAR or EHMT1 or SETD2 or KMT5A or EHMT2 | -
MAR08027 | [protein]-N6,N6-dimethyl-L-lysine + SAM => [protein]-N6,N6,N6-trimethyl-L-lysine + H+ + SAH | nucleus | 2.1.1.43 | (KMT2C and KMT2B) or (KMT2C and KMT2D) or KMT2E or SETD1A or SUV39H1 or DOT1L or EZH2 or EZH1 or NSD2 or KMT5B or ASH1L or KMT2A or KMT5C or SETDB2 or SETD1B or SETDB1 or SETD7 or NSD3 or SUV39H2 or NSD1 or SETMAR or EHMT1 or SETD2 or KMT5A or EHMT2 | -
MAR08029 | [protein]-N6,N6,N6-trimethyl-L-lysine + H2O => H+ + N6,N6,N6-trimethyl-L-lysine + [protein] | endoplasmic reticulum | 3.4.21.89, 3.4.-.- | SPCS1 and SPCS2 and SPCS3 and SEC11A and SEC11C | -
Hydroxylation of 2-Oxoadipate | 2-oxoadipate + H+ + NADH => NAD+ + 2-Hydroxyadipic Acid | cytosol | 1.1.1.172 | - | 21962087 Closed in the default model.
Hydrolysis of Acetyl-Lysine | H2O + Acetyl-L-Lysine => acetate + lysine | cytosol | 3.5.1.17 | - | 21962087 Closed in the default model.
MAR06974 | [protein] + lysine => [protein]-L-lysine + H2O | cytosol | - | - | - Closed in the default model.
MAR06975 | [protein]-L-lysine + SAM => [protein]-N6-methyl-L-lysine + H+ + SAH | cytosol | 2.1.1.43 | (KMT2C and KMT2B) or (KMT2C and KMT2D) or KMT2E or SETD1A or SUV39H1 or DOT1L or NSD2 or KMT5B or ASH1L or KMT2A or KMT5C or SETDB2 or SETD1B or SETDB1 or SETD7 or NSD3 or SUV39H2 or NSD1 or SETMAR or EHMT1 or SETD2 or KMT5A or SMYD3 or EHMT2 | -
MAR06976 | [protein]-N6-methyl-L-lysine + SAM => [protein]-N6,N6-dimethyl-L-lysine + H+ + SAH | cytosol | 2.1.1.43 | (KMT2C and KMT2B) or (KMT2C and KMT2D) or KMT2E or SETD1A or SUV39H1 or DOT1L or NSD2 or KMT5B or ASH1L or KMT2A or KMT5C or SETDB2 or SETD1B or SETDB1 or SETD7 or NSD3 or SUV39H2 or NSD1 or SETMAR or EHMT1 or SETD2 or KMT5A or SMYD3 or EHMT2 | -
MAR06977 | [protein]-N6,N6-dimethyl-L-lysine + SAM => [protein]-N6,N6,N6-trimethyl-L-lysine + H+ + SAH | cytosol | 2.1.1.43 | (KMT2C and KMT2B) or (KMT2C and KMT2D) or KMT2E or SETD1A or SUV39H1 or DOT1L or NSD2 or KMT5B or ASH1L or KMT2A or KMT5C or SETDB2 or SETD1B or SETDB1 or SETD7 or NSD3 or SUV39H2 or NSD1 or SETMAR or EHMT1 or SETD2 or KMT5A or SMYD3 or EHMT2 | -
MAR06978 | [protein]-N6,N6,N6-trimethyl-L-lysine + H2O => [protein] + H+ + N6,N6,N6-trimethyl-L-lysine | cytosol | 3.4.21.89, 3.4.-.- | SPCS1 and SPCS2 and SPCS3 and SEC11A and SEC11C | -
Formation of Homocitrulline | carbamoyl-phosphate + lysine <=> H+ + Pi + Homocitrulline | cytosol | 2.1.3.8 | - | 21962087
Acetylation of Lysine | acetyl-CoA + lysine => CoA + H+ + Acetyl-L-Lysine | mitochondria | - | - | 21962087 Closed in the default model.
MAR04288 | AKG + H+ + lysine + NADPH => H2O + NADP+ + saccharopine | mitochondria | 1.5.1.8 | AASS | -
MAR04667 | H2O + NAD+ + saccharopine => 2-aminoadipate 6-semialdehyde + glutamate + H+ + NADH | mitochondria | 1.5.1.9 | AASS or SCCPDH | 235294, 4774398
MAR04739 | 2-aminoadipate 6-semialdehyde + H2O + NAD+ => 2 H+ + L-2-aminoadipate + NADH | mitochondria | 1.2.1.31 | ALDH7A1 | -
MAR04597 | 2-oxoadipate + glutamate <=> AKG + L-2-aminoadipate | mitochondria | 2.6.1.39 | AADAT | 8087205
MAR04668 | H2O + NADP+ + saccharopine => 2-aminoadipate 6-semialdehyde + glutamate + H+ + NADPH | mitochondria | 1.5.1.10 | AASS | 2117549

Subsystem: Lysine metabolism